Pyruvate metabolism in Acinetobacter lwoffii TG19636
Subsystem of AGORA2 Acinetobacter lwoffii TG19636, a genome-scale metabolic model of Acinetobacter lwoffii TG19636, version 2.01. It holds 19 reactions and 43 genes.

1. aldehyde dehydrogenase (aminoacetaldehyde, nad[c]), EC 1.2.1.3
   Aminoacetaldehyde + H2O + NAD+ <-> Glycine + 2 H+ + NADH  (cytosol)
   Genes: B799_RS0108525 or WP_004281961.1 or WP_026056551.1 or B799_RS0101005 or B799_RS0103455

2. acetaldehyde dehydrogenase (acetylating), EC 1.2.1.10
   Acetaldehyde + CoA + NAD+ <-> Acetyl-CoA + H+ + NADH  (cytosol)
   Genes: PYW33_RS13585

3. Acetyl-CoA:carbon-dioxide ligase (ADP-forming), EC 6.4.1.2
   Acetyl-CoA + Carboxybiotin-carboxyl-carrier protein -> Holocarboxylase (biotin covalent bound to Lys residue of apoC) + Malonyl-CoA  (cytosol)
   Genes: B799_RS0116710 and B799_RS0105595

4. phosphotransacetylase, EC 2.3.1.8
   Acetyl-CoA + phosphate <-> Acetyl phosphate + CoA  (cytosol)
   Genes: B799_RS0110470 or WP_005103170.1

5. acetate kinase, EC 2.7.2.1
   Acetate + ATP <-> Acetyl phosphate + ADP  (cytosol)
   Genes: B799_RS0110465 or WP_005103172.1

6. acylphosphatase (2), EC 3.6.1.7
   Acetyl phosphate + H2O -> Acetate + H+ + phosphate  (cytosol)
   Genes: B799_RS0108205

7. (R)-Acetoin racemase
   (R)-Acetoin <-> (S)-Acetoin  (cytosol)
   Genes: WP_005267383.1 or B799_RS0114005

8. 2-Oxogluterate synthase, EC 1.2.4.2, 1.8.1.4, 2.3.1.61
   CO2 + NADH + Succinyl-CoA -> 2-Oxoglutarate + CoA + NAD+  (cytosol)
   Genes: B799_RS0109105 or B799_RS0109095 or B799_RS0109100

9. alcohol dehydrogenase (glycerol), EC 1.1.1.1
   D-Glyceraldehyde + H+ + NADH <-> Glycerol + NAD+  (cytosol)
   Genes: WP_004281844.1 or B799_RS0114510 or PYW33_RS15375 or B799_RS0101015 or B799_RS0107035 or WP_005222137.1 or PYW33_RS03875 or WP_004281843.1 or B799_RS0117065 or WP_004281959.1 or WP_004278811.1 or B799_RS0105125 or B799_RS0101340

10. L-Lactate dehydrogenase, irreversible
   2 Ferricytochrome c + L-lactate -> 2 Ferrocytochrome C + 2 H+ + Pyruvate  (cytosol)
   Genes: B799_RS0108880 or B799_RS0111980

11. 2-aceto-2-hydroxybutanoate synthase, EC 2.2.1.6
   2-Oxobutanoate + H+ + Pyruvate -> (S)-2-Aceto-2-hydroxybutanoate + CO2  (cytosol)
   Genes: PYW33_RS12980

12. 4-hydroxy-2-oxohexanoate pyruvate-lyase (propanal-forming)
   Propanal + Pyruvate <-> 4-Hydroxy-2-oxohexanoate  (cytosol)
   Genes: B799_RS0115460 or WP_005102984.1

13. D-Lactate Dehydrogenase, EC 1.1.1.28
   D-lactate + NAD+ <-> H+ + NADH + Pyruvate  (cytosol)

14. L-Lactate dehydrogenase (ubiquinone), EC 1.1.2.3
   L-lactate + Ubiquinone-8 -> Pyruvate + Ubiquinol-8  (cytosol)
   Genes: B799_RS0108880 or B799_RS0111980

15. L-Lactate dehydrogenase (menaquinone), EC 1.1.2.3
   L-lactate + Menaquinone 8 -> Menaquinol 8 + Pyruvate  (cytosol)
   Genes: B799_RS0111980 or B799_RS0108880

16. Malic Enzyme (NADP), EC 1.1.1.40
   L-malate + NADP+ -> CO2 + NADPH + Pyruvate  (cytosol)
   Genes: B799_RS0113105

17. phosphoenolpyruvate carboxylase, EC 4.1.1.31
   CO2 + H2O + Phosphoenolpyruvate -> H+ + Oxaloacetate + phosphate  (cytosol)
   Genes: WP_005268200.1 or B799_RS0105070

18. Hydroxyacylglutathione Hydrolase, EC 3.1.2.6
   H2O + (R)-S-lactoylglutathionate(1-) -> Reduced glutathione + H+ + D-lactate  (cytosol)
   Genes: B799_RS0100770 or gloB

19. Lactoylglutathione Lyase, EC 4.4.1.5
   Reduced glutathione + methylglyoxal -> (R)-S-lactoylglutathionate(1-)  (cytosol)
   Genes: B799_RS0115070 or gloA